One subsystem of Gut microbiome atlas model msp_0785, a genome-scale metabolic model of Collinsella tanakaei (metagenomic species pangenome msp_0785): 3 reactions.
The model file names no subsystems; reactions are grouped by the subsystem or pathway that their identifiers have in BiGG, VMH, KEGG or MetaCyc, so a group may be only a fragment of its pathway.

1. 4-Hydroxybenzoate carboxy-lyase, EC 4.1.1.61
   H+ + 4-Hydroxybenzoate -> CO2 + Phenol  (cytosol)

2. Benzoyl phosphate phosphohydrolase, EC 3.6.1.7
   H2O + Benzoyl phosphate -> Phosphate + 2 H+ + Benzoate  (cytosol)

3. NADPH:p-benzoquinone oxidoreductase, EC 1.6.5.6, 1.6.5.2
   NADPH + H+ + Chinone -> NADP + Quinol  (cytosol)

Subsystem: Aminobenzoate degradation